Purine metabolism - Bdellovibrio bacteriovorus HD100
KEGG pathway bba00230
Organism: Bdellovibrio bacteriovorus HD100 (Prokaryotes > Bacteria > Bdellovibrionota > Bdellovibrio)
Derived from the reference map by orthology, which does not show that the pathway is active here.
Class: Metabolism > Nucleotide metabolism

Guanine ribonucleotide biosynthesis, IMP => GDP,GTP (module M00050, complete in this genome)
1) IMP => Xanthosine 5'-phosphate. IMP + NAD+ + H2O <=> Xanthosine 5'-phosphate + NADH + H+ (R01130, EC 1.1.1.205). Catalysed by IMP dehydrogenase: guaB (Bd2081), guaB (Bd1779).
2) Xanthosine 5'-phosphate => GMP. ATP + Xanthosine 5'-phosphate + Ammonia <=> AMP + Diphosphate + GMP (R01230, EC 6.3.5.2). Catalysed by GMP synthase (glutamine-hydrolysing): guaA (Bd2080). Alternatively: ATP + Xanthosine 5'-phosphate + L-Glutamine + H2O <=> AMP + Diphosphate + GMP + L-Glutamate (R01231, EC 6.3.5.2). Catalysed by GMP synthase (glutamine-hydrolysing): guaA.
3) GMP <=> GDP. ATP + GMP <=> ADP + GDP (R00332, EC 2.7.4.8). Catalysed by guanylate kinase: gmk (Bd1568).
4) GDP <=> GTP. ATP + GDP <=> ADP + GTP (R00330, EC 2.7.4.6). Catalysed by nucleoside-diphosphate kinase: ndk (Bd3827).

Adenine ribonucleotide biosynthesis, IMP => ADP,ATP (module M00049, complete in this genome)
1) IMP => N6-(1,2-Dicarboxyethyl)-AMP. GTP + IMP + L-Aspartate <=> GDP + Orthophosphate + N6-(1,2-Dicarboxyethyl)-AMP (R01135, EC 6.3.4.4). Catalysed by adenylosuccinate synthase: purA (Bd1460).
2) N6-(1,2-Dicarboxyethyl)-AMP => AMP. N6-(1,2-Dicarboxyethyl)-AMP <=> Fumarate + AMP (R01083, EC 4.3.2.2). Catalysed by adenylosuccinate lyase: purB (Bd1949).
3) AMP <=> ADP. ATP + AMP <=> 2 ADP (R00127, EC 2.7.4.3). Catalysed by adenylate kinase: adk (Bd2954).
4) ADP <=> ATP. ATP + NDP <=> ADP + Nucleoside triphosphate (R00331, EC 2.7.4.6). Catalysed by nucleoside-diphosphate kinase: ndk.

Deoxyribonucleotide biosynthesis, ADP/GDP/CDP/UDP => dATP/dGTP/dCTP/dUTP (module M00053, complete in this genome)
1) ADP => dADP. dADP + Thioredoxin disulfide + H2O <=> Thioredoxin + ADP (R02017, EC 1.17.4.1). Catalysed by ribonucleoside-diphosphate reductase alpha chain: nrdA (Bd1984), nrdE (Bd1196); ribonucleoside-diphosphate reductase beta chain: nrdB (Bd1983).
2) dADP <=> dATP. ATP + dADP <=> ADP + dATP (R01137, EC 2.7.4.6). Catalysed by nucleoside-diphosphate kinase: ndk.
3) New starting compound: GDP => dGDP. dGDP + Thioredoxin disulfide + H2O <=> GDP + Thioredoxin (R02019, EC 1.17.4.1). Catalysed by ribonucleoside-diphosphate reductase alpha chain: nrdA, nrdE; ribonucleoside-diphosphate reductase beta chain: nrdB.
4) dGDP <=> dGTP. ATP + dGDP <=> ADP + dGTP (R01857, EC 2.7.4.6). Catalysed by nucleoside-diphosphate kinase: ndk.
5) New starting compound: CDP => dCDP. dCDP + Thioredoxin disulfide + H2O <=> Thioredoxin + CDP (R02024, EC 1.17.4.1). Catalysed by ribonucleoside-diphosphate reductase alpha chain: nrdA, nrdE; ribonucleoside-diphosphate reductase beta chain: nrdB.
6) dCDP => dCTP. ATP + dCDP <=> ADP + dCTP (R02326, EC 2.7.4.6). Catalysed by nucleoside-diphosphate kinase: ndk.
7) New starting compound: UDP => dUDP. dUDP + Thioredoxin disulfide + H2O <=> Thioredoxin + UDP (R02018, EC 1.17.4.1). Catalysed by ribonucleoside-diphosphate reductase alpha chain: nrdA, nrdE; ribonucleoside-diphosphate reductase beta chain: nrdB.
8) dUDP => dUTP. ATP + dUDP <=> ADP + dUTP (R02331, EC 2.7.4.6). Catalysed by nucleoside-diphosphate kinase: ndk.

De novo purine biosynthesis, PRPP + glutamine => IMP (module M00048, partly present)
1) 5-Phospho-alpha-D-ribose 1-diphosphate + L-Glutamine => 5-Phosphoribosylamine. 5-Phosphoribosylamine + Diphosphate + L-Glutamate <=> L-Glutamine + 5-Phospho-alpha-D-ribose 1-diphosphate + H2O (R01072, EC 2.4.2.14). Catalysed by amidophosphoribosyltransferase: purF (Bd3009).
2) 5-Phosphoribosylamine => 5'-Phosphoribosylglycinamide. ATP + 5-Phosphoribosylamine + Glycine <=> ADP + Orthophosphate + 5'-Phosphoribosylglycinamide (R04144, EC 6.3.4.13). Catalysed by phosphoribosylamine---glycine ligase: purD (Bd3006).
3) 5'-Phosphoribosylglycinamide => 5'-Phosphoribosyl-N-formylglycinamide. 10-Formyltetrahydrofolate + 5'-Phosphoribosylglycinamide <=> Tetrahydrofolate + 5'-Phosphoribosyl-N-formylglycinamide (R04325, EC 2.1.2.2). Catalysed by phosphoribosylglycinamide formyltransferase 1: purN (Bd3005).
4) 5'-Phosphoribosyl-N-formylglycinamide => 2-(Formamido)-N1-(5'-phosphoribosyl)acetamidine. ATP + 5'-Phosphoribosyl-N-formylglycinamide + L-Glutamine + H2O <=> ADP + Orthophosphate + 2-(Formamido)-N1-(5'-phosphoribosyl)acetamidine + L-Glutamate (R04463, EC 6.3.5.3). Catalysed by phosphoribosylformylglycinamidine synthase subunit PurQ / glutaminase: purQ (Bd3003); phosphoribosylformylglycinamidine synthase subunit PurSL: purL (Bd3004).
5) 2-(Formamido)-N1-(5'-phosphoribosyl)acetamidine => Aminoimidazole ribotide. ATP + 2-(Formamido)-N1-(5'-phosphoribosyl)acetamidine <=> ADP + Orthophosphate + Aminoimidazole ribotide (R04208, EC 6.3.3.1). Catalysed by phosphoribosylformylglycinamidine cyclo-ligase: purM (Bd3001).
6) Aminoimidazole ribotide => 5-Carboxyamino-1-(5-phospho-D-ribosyl)imidazole. Reaction R07404. No gene is listed for this step.
7) 5-Carboxyamino-1-(5-phospho-D-ribosyl)imidazole <=> 1-(5-Phospho-D-ribosyl)-5-amino-4-imidazolecarboxylate (R07405, EC 5.4.99.18). Catalysed by 5-(carboxyamino)imidazole ribonucleotide mutase: purE (Bd3008).
8) 1-(5-Phospho-D-ribosyl)-5-amino-4-imidazolecarboxylate <=> 1-(5'-Phosphoribosyl)-5-amino-4-(N-succinocarboxamide)-imidazole. ATP + 1-(5-Phospho-D-ribosyl)-5-amino-4-imidazolecarboxylate + L-Aspartate <=> ADP + Orthophosphate + 1-(5'-Phosphoribosyl)-5-amino-4-(N-succinocarboxamide)-imidazole (R04591, EC 6.3.2.6). Catalysed by phosphoribosylaminoimidazole-succinocarboxamide synthase: Bd3007.
9) 1-(5'-Phosphoribosyl)-5-amino-4-(N-succinocarboxamide)-imidazole <=> 1-(5'-Phosphoribosyl)-5-amino-4-imidazolecarboxamide. 1-(5'-Phosphoribosyl)-5-amino-4-(N-succinocarboxamide)-imidazole <=> Fumarate + 1-(5'-Phosphoribosyl)-5-amino-4-imidazolecarboxamide (R04559, EC 4.3.2.2). Catalysed by adenylosuccinate lyase: purB.
10) 1-(5'-Phosphoribosyl)-5-amino-4-imidazolecarboxamide => 1-(5'-Phosphoribosyl)-5-formamido-4-imidazolecarboxamide. 10-Formyltetrahydrofolate + 1-(5'-Phosphoribosyl)-5-amino-4-imidazolecarboxamide <=> Tetrahydrofolate + 1-(5'-Phosphoribosyl)-5-formamido-4-imidazolecarboxamide (R04560, EC 2.1.2.3). Catalysed by phosphoribosylaminoimidazolecarboxamide formyltransferase / IMP cyclohydrolase: purH (Bd3002).
11) 1-(5'-Phosphoribosyl)-5-formamido-4-imidazolecarboxamide <=> IMP. IMP + H2O <=> 1-(5'-Phosphoribosyl)-5-formamido-4-imidazolecarboxamide (R01127, EC 3.5.4.10). Catalysed by phosphoribosylaminoimidazolecarboxamide formyltransferase / IMP cyclohydrolase: purH.

Adenine ribonucleotide degradation, AMP => Urate (module M00958, partly present)
1) AMP => IMP. Reaction R00181. No gene is listed for this step.
2) IMP => Inosine. Reaction R01126. No gene is listed for this step.
3) From the substrate of step 1: AMP => Adenosine. Reaction R00183. No gene is listed for this step.
4) Adenosine => Inosine. Adenosine + H2O <=> Inosine + Ammonia (R01560, EC 3.5.4.4). Catalysed by adenosine deaminase: add (Bd3476); purine-nucleoside/S-methyl-5'-thioadenosine phosphorylase / adenosine deaminase: Bd3792.
5) Inosine <=> Hypoxanthine. Inosine + Orthophosphate <=> Hypoxanthine + alpha-D-Ribose 1-phosphate (R01863, EC 2.4.2.1). Catalysed by purine-nucleoside phosphorylase: pnp (Bd3856); purine-nucleoside/S-methyl-5'-thioadenosine phosphorylase / adenosine deaminase: Bd3792.
6) Hypoxanthine => Xanthine. Hypoxanthine + NAD+ + H2O <=> Xanthine + NADH + H+ (R01768, EC 1.17.1.4). Catalysed by xanthine dehydrogenase small subunit: xdhA (Bd2633); xanthine dehydrogenase large subunit: xdhB (Bd2634).
7) Xanthine => Urate. Xanthine + NAD+ + H2O <=> Urate + NADH + H+ (R02103, EC 1.17.1.4). Catalysed by xanthine dehydrogenase small subunit: xdhA; xanthine dehydrogenase large subunit: xdhB.

Guanine ribonucleotide degradation, GMP => Urate (module M00959, partly present)
1) GMP => Guanosine. Reaction R01227. No gene is listed for this step.
2) Guanosine <=> Guanine. Guanosine + Orthophosphate <=> Guanine + alpha-D-Ribose 1-phosphate (R02147, EC 2.4.2.1). Catalysed by purine-nucleoside phosphorylase: pnp; purine-nucleoside/S-methyl-5'-thioadenosine phosphorylase / adenosine deaminase: Bd3792.
3) Guanine => Xanthine. Guanine + H2O <=> Xanthine + Ammonia (R01676, EC 3.5.4.3). Catalysed by guanine deaminase: Bd0085.
4) Xanthine => Urate. Reaction R02103 (xdhA, xdhB), as in step 7 of module M00958.

Further reactions
  D-Ribose 5-phosphate => 5-Phospho-alpha-D-ribose 1-diphosphate. ATP + D-Ribose 5-phosphate <=> AMP + 5-Phospho-alpha-D-ribose 1-diphosphate (R01049, EC 2.7.6.1). Catalysed by ribose-phosphate pyrophosphokinase: prs (Bd2704).
  1-(5'-Phosphoribosyl)-5-amino-4-imidazolecarboxamide <=> 5-Amino-4-imidazolecarboxyamide. 1-(5'-Phosphoribosyl)-5-amino-4-imidazolecarboxamide + Diphosphate <=> 5-Amino-4-imidazolecarboxyamide + 5-Phospho-alpha-D-ribose 1-diphosphate (R04378, EC 2.4.2.7). Catalysed by adenine phosphoribosyltransferase: aprT (Bd0845).
  AMP => Adenine. AMP + H2O <=> Adenine + D-Ribose 5-phosphate (R00182, EC 3.2.2.4). Catalysed by AMP nucleosidase: amn (Bd1233).
  Adenine => Hypoxanthine. Adenine + H2O <=> Hypoxanthine + Ammonia (R01244, EC 3.5.4.2). Catalysed by adenine deaminase: yicP (Bd2636).
  Hypoxanthine => IMP. IMP + Diphosphate <=> Hypoxanthine + 5-Phospho-alpha-D-ribose 1-diphosphate (R01132, EC 2.4.2.8). Catalysed by hypoxanthine phosphoribosyltransferase: hprT (Bd0122), hpt (Bd3219).
  Adenine <=> Deoxyadenosine. Deoxyadenosine + Orthophosphate <=> Adenine + 2-Deoxy-D-ribose 1-phosphate (R02557, EC 2.4.2.1). Catalysed by purine-nucleoside phosphorylase: pnp.
  dAMP <=> dADP. ATP + dAMP <=> ADP + dADP (R01547, EC 2.7.4.3). Catalysed by adenylate kinase: adk.
  dAMP <=> Deoxyadenosine. dAMP + H2O <=> Deoxyadenosine + Orthophosphate (R02088, EC 3.1.3.89). Catalysed by 5'-nucleotidase: Bd2777.
  Deoxyadenosine => Deoxyinosine. Deoxyadenosine + H2O <=> Deoxyinosine + Ammonia (R02556, EC 3.5.4.4). Catalysed by adenosine deaminase: add.
  Deoxyinosine <=> Hypoxanthine. Deoxyinosine + Orthophosphate <=> Hypoxanthine + 2-Deoxy-D-ribose 1-phosphate (R02748, EC 2.4.2.1). Catalysed by purine-nucleoside phosphorylase: pnp.
  AMP <=> Adenine. AMP + Diphosphate <=> Adenine + 5-Phospho-alpha-D-ribose 1-diphosphate (R00190, EC 2.4.2.7). Catalysed by adenine phosphoribosyltransferase: aprT.
  Adenosine <=> Adenine. Adenosine + Orthophosphate <=> Adenine + alpha-D-Ribose 1-phosphate (R01561, EC 2.4.2.1). Catalysed by purine-nucleoside phosphorylase: pnp; purine-nucleoside/S-methyl-5'-thioadenosine phosphorylase / adenosine deaminase: Bd3792.
  Xanthine => Xanthosine 5'-phosphate. Xanthosine 5'-phosphate + Diphosphate <=> Xanthine + 5-Phospho-alpha-D-ribose 1-diphosphate (R02142, EC 2.4.2.8). Catalysed by hypoxanthine phosphoribosyltransferase: hprT, hpt.
  Xanthosine <=> Xanthine. Xanthosine + Orthophosphate <=> Xanthine + alpha-D-Ribose 1-phosphate (R02297, EC 2.4.2.1). Catalysed by purine-nucleoside phosphorylase: pnp.
  ADP => P1,P4-Bis(5'-adenosyl)tetraphosphate. ADP + ATP <=> Orthophosphate + P1,P4-Bis(5'-adenosyl)tetraphosphate (R00126, EC 2.7.7.53). Catalysed by ATP adenylyltransferase: hit (Bd1069).
  ATP => AMP. ATP + H2O <=> AMP + Diphosphate (R00087, EC 3.6.1.9). Catalysed by nucleoside triphosphate diphosphatase: Bd1485.
  ATP => 3',5'-Cyclic AMP. ATP <=> 3',5'-Cyclic AMP + Diphosphate (R00089, EC 4.6.1.1). Catalysed by adenylate cyclase: cyaK (Bd2640), cyaA (Bd1116).
  ATP => dATP. ATP + Formate <=> dATP + CO2 + H2O (R11634, EC 1.1.98.6). Catalysed by ribonucleoside-triphosphate reductase (formate): unnamed protein product (Bd2593).
  Guanine => GMP. GMP + Diphosphate <=> Guanine + 5-Phospho-alpha-D-ribose 1-diphosphate (R01229, EC 2.4.2.8). Catalysed by hypoxanthine phosphoribosyltransferase: hprT, hpt.
  dGTP => dGMP. dGTP + H2O <=> dGMP + Diphosphate (R01855, EC 3.6.1.-). Catalysed by XTP/dITP diphosphohydrolase: Bd2701.
  dGMP <=> Deoxyguanosine. dGMP + H2O <=> Deoxyguanosine + Orthophosphate (R01968, EC 3.1.3.89). Catalysed by 5'-nucleotidase: Bd2777.
  dGMP <=> dGDP. ATP + dGMP <=> ADP + dGDP (R02090, EC 2.7.4.8). Catalysed by guanylate kinase: gmk.
  N6-Succino-2-amino-2'-deoxyadenylate => dZMP. N6-Succino-2-amino-2'-deoxyadenylate <=> dZMP + Fumarate (R12851, EC 4.3.2.2). Catalysed by adenylosuccinate lyase: purB.
  dZMP => dZDP. dZMP + ATP <=> dZDP + ADP (R12852, EC 2.7.4.8). Catalysed by guanylate kinase: gmk.
  dZDP => dZTP. dZDP + ATP <=> dZTP + ADP (R12853, EC 2.7.4.6). Catalysed by nucleoside-diphosphate kinase: ndk.
  Deoxyguanosine <=> Guanine. Deoxyguanosine + Orthophosphate <=> Guanine + 2-Deoxy-D-ribose 1-phosphate (R01969, EC 2.4.2.1). Catalysed by purine-nucleoside phosphorylase: pnp.
  GTP => GMP. GTP + H2O <=> GMP + Diphosphate (R00426, EC 3.6.1.9). Catalysed by nucleoside triphosphate diphosphatase: Bd1485.
  GTP => Guanosine 3'-diphosphate 5'-triphosphate. ATP + GTP <=> AMP + Guanosine 3'-diphosphate 5'-triphosphate (R00429, EC 2.7.6.5). Catalysed by GTP diphosphokinase / guanosine-3',5'-bis(diphosphate) 3'-diphosphatase: Bd1570.
  Guanosine 3'-diphosphate 5'-triphosphate <=> Guanosine 3',5'-bis(diphosphate). Guanosine 3'-diphosphate 5'-triphosphate + H2O <=> Guanosine 3',5'-bis(diphosphate) + Orthophosphate (R03409, EC 3.6.1.11, 3.6.1.40). Catalysed by exopolyphosphatase / guanosine-5'-triphosphate,3'-diphosphate pyrophosphatase: ppx (Bd1014), unnamed protein product (Bd0061).
  Guanosine 3',5'-bis(diphosphate) <=> GDP. Guanosine 3',5'-bis(diphosphate) + H2O <=> GDP + Diphosphate (R00336, EC 3.1.7.2). Catalysed by GTP diphosphokinase / guanosine-3',5'-bis(diphosphate) 3'-diphosphatase: Bd1570.
  GTP => 3',5'-Cyclic GMP. GTP <=> 3',5'-Cyclic GMP + Diphosphate (R00434, EC 4.6.1.1). Catalysed by adenylate cyclase: cyaK, cyaA.
  GTP => dGTP. GTP + Formate <=> dGTP + CO2 + H2O (R11633, EC 1.1.98.6). Catalysed by ribonucleoside-triphosphate reductase (formate): unnamed protein product.
  IDP <=> ITP. ATP + IDP <=> ADP + ITP (R00722, EC 2.7.4.6). Catalysed by nucleoside-diphosphate kinase: ndk.
  ITP => IMP. ITP + H2O <=> IMP + Diphosphate (R00720, EC 3.6.1.66). Catalysed by XTP/dITP diphosphohydrolase: Bd2701; nucleoside triphosphate diphosphatase: Bd1485.
  ADP-ribose => D-Ribose 5-phosphate. ADP-ribose + H2O <=> AMP + D-Ribose 5-phosphate (R01054, EC 3.6.1.13, 3.6.1.-). Catalysed by ADP-ribose diphosphatase: nudF (Bd3179).
  XTP => Xanthosine 5'-phosphate. XTP + H2O <=> Xanthosine 5'-phosphate + Diphosphate (R02720, EC 3.6.1.66). Catalysed by XTP/dITP diphosphohydrolase: Bd2701.
  dIDP <=> dITP. ATP + dIDP <=> ADP + dITP (R03530, EC 2.7.4.6). Catalysed by nucleoside-diphosphate kinase: ndk.
  dITP => 2'-Deoxyinosine 5'-phosphate. dITP + H2O <=> 2'-Deoxyinosine 5'-phosphate + Diphosphate (R03531, EC 3.6.1.66). Catalysed by XTP/dITP diphosphohydrolase: Bd2701.
  Adenylyl sulfate => P1,P4-Bis(5'-adenosyl)tetraphosphate. Adenylyl sulfate + ATP <=> Sulfate + P1,P4-Bis(5'-adenosyl)tetraphosphate (R01618, EC 2.7.7.53). Catalysed by ATP adenylyltransferase: hit.

Modules complete in this genome
  Adenine ribonucleotide biosynthesis, IMP => ADP,ATP (M00049)
  Guanine ribonucleotide biosynthesis, IMP => GDP,GTP (M00050)
  Deoxyribonucleotide biosynthesis, ADP/GDP/CDP/UDP => dATP/dGTP/dCTP/dUTP (M00053)
  PRPP biosynthesis, ribose-5P => PRPP (M00005)
